Folate biosynthesis - Escherichia coli W
KEGG pathway elw00790
Organism: Escherichia coli W (Prokaryotes > Bacteria > Enterobacteria > Escherichia)
Genes are placed on KEGG's reference pathway by orthology. The organism may not use every step.
Class: Metabolism > Metabolism of cofactors and vitamins

Tetrahydrofolate biosynthesis, GTP => THF (module M00126, complete in this genome):
(1) GTP => Formamidopyrimidine nucleoside triphosphate. GTP + H2O <=> Formamidopyrimidine nucleoside triphosphate (R00428, EC 3.5.4.16). Catalysed by GTP cyclohydrolase IA: folE (ECW_m2354).
(2) Formamidopyrimidine nucleoside triphosphate => 2,5-Diaminopyrimidine nucleoside triphosphate. Formamidopyrimidine nucleoside triphosphate + H2O <=> 2,5-Diaminopyrimidine nucleoside triphosphate + Formate (R05046, EC 3.5.4.16). Catalysed by GTP cyclohydrolase IA: folE.
(3) 2,5-Diaminopyrimidine nucleoside triphosphate <=> 2,5-Diamino-6-(5'-triphosphoryl-3',4'-trihydroxy-2'-oxopentyl)-amino-4-oxopyrimidine (R05048, EC 3.5.4.16). Catalysed by GTP cyclohydrolase IA: folE.
(4) 2,5-Diamino-6-(5'-triphosphoryl-3',4'-trihydroxy-2'-oxopentyl)-amino-4-oxopyrimidine => 7,8-Dihydroneopterin 3'-triphosphate. 7,8-Dihydroneopterin 3'-triphosphate + H2O <=> 2,5-Diamino-6-(5'-triphosphoryl-3',4'-trihydroxy-2'-oxopentyl)-amino-4-oxopyrimidine (R04639, EC 3.5.4.16). Catalysed by GTP cyclohydrolase IA: folE.
(5) 7,8-Dihydroneopterin 3'-triphosphate => Dihydroneopterin phosphate. 7,8-Dihydroneopterin 3'-triphosphate + H2O <=> Dihydroneopterin phosphate + Diphosphate (R04638, EC 3.6.1.67). Catalysed by dihydroneopterin triphosphate diphosphatase: nudB (ECW_m2041).
(6) Dihydroneopterin phosphate => 7,8-Dihydroneopterin. Reaction R04621. No gene is listed for this step.
- Alternative to steps 5-6: 7,8-Dihydroneopterin 3'-triphosphate => 7,8-Dihydroneopterin. 7,8-Dihydroneopterin 3'-triphosphate + 3 H2O <=> 7,8-Dihydroneopterin + 3 Orthophosphate (R04620, EC 3.1.3.1). Catalysed by alkaline phosphatase: phoA (ECW_m0453).
(7) 7,8-Dihydroneopterin => 6-(Hydroxymethyl)-7,8-dihydropterin. 7,8-Dihydroneopterin <=> Glycolaldehyde + 6-(Hydroxymethyl)-7,8-dihydropterin (R03504, EC 4.1.2.25). Catalysed by 7,8-dihydroneopterin aldolase/epimerase/oxygenase: folB (ECW_m3325).
(8) 6-(Hydroxymethyl)-7,8-dihydropterin => 6-Hydroxymethyl-7,8-dihydropterin diphosphate. ATP + 6-(Hydroxymethyl)-7,8-dihydropterin <=> AMP + 6-Hydroxymethyl-7,8-dihydropterin diphosphate (R03503, EC 2.7.6.3). Catalysed by 2-amino-4-hydroxy-6-hydroxymethyldihydropteridine diphosphokinase: folK (ECW_m0139).
(9) From the product of step 7: 6-(Hydroxymethyl)-7,8-dihydropterin => Dihydropteroate. 6-(Hydroxymethyl)-7,8-dihydropterin + 4-Aminobenzoate <=> Dihydropteroate + H2O (R03066, EC 2.5.1.15). Catalysed by dihydropteroate synthase: folP (ECW_m3449).
(10) From the product of step 8: 6-Hydroxymethyl-7,8-dihydropterin diphosphate => Dihydropteroate. 6-Hydroxymethyl-7,8-dihydropterin diphosphate + 4-Aminobenzoate <=> Diphosphate + Dihydropteroate (R03067, EC 2.5.1.15). Catalysed by dihydropteroate synthase: folP.
(11) Dihydropteroate => Dihydrofolate. ATP + Dihydropteroate + L-Glutamate <=> ADP + Orthophosphate + Dihydrofolate (R02237, EC 6.3.2.12, 6.3.2.17). Catalysed by dihydrofolate synthase / folylpolyglutamate synthase: folC (ECW_m2504).
(12) Dihydrofolate <=> Tetrahydrofolate. Tetrahydrofolate + NAD+ <=> Dihydrofolate + NADH + H+ (R00936, EC 1.5.1.3). Catalysed by dihydrofolate reductase: folA (ECW_m0048); dihydromonapterin reductase / dihydrofolate reductase: folM (ECW_m1771). Alternatively: Tetrahydrofolate + NADP+ <=> Dihydrofolate + NADPH + H+ (R00939, EC 1.5.1.3). Catalysed by dihydrofolate reductase: folA; dihydromonapterin reductase / dihydrofolate reductase: folM.

PreQ1 biosynthesis, GTP => 7-Aminomethyl-7-deazaguanine (module M00988, complete in this genome):
(1) GTP => Formamidopyrimidine nucleoside triphosphate. Reaction R00428 (folE), as in step 1 of module M00126.
(2) Formamidopyrimidine nucleoside triphosphate => 2,5-Diaminopyrimidine nucleoside triphosphate. Reaction R05046 (folE), as in step 2 of module M00126.
(3) 2,5-Diaminopyrimidine nucleoside triphosphate => 2,5-Diamino-6-(5'-triphosphoryl-3',4'-trihydroxy-2'-oxopentyl)-amino-4-oxopyrimidine. Reaction R05048 (folE), as in step 3 of module M00126.
(4) 2,5-Diamino-6-(5'-triphosphoryl-3',4'-trihydroxy-2'-oxopentyl)-amino-4-oxopyrimidine => 7,8-Dihydroneopterin 3'-triphosphate. Reaction R04639 (folE), as in step 4 of module M00126.
(5) 7,8-Dihydroneopterin 3'-triphosphate => 6-Carboxy-5,6,7,8-tetrahydropterin. 7,8-Dihydroneopterin 3'-triphosphate + H2O <=> 6-Carboxy-5,6,7,8-tetrahydropterin + Acetaldehyde + Triphosphate (R09959, EC 4.1.2.50). Catalysed by 6-pyruvoyltetrahydropterin/6-carboxytetrahydropterin synthase: sscR (ECW_m2973).
(6) 6-Carboxy-5,6,7,8-tetrahydropterin => 7-Carboxy-7-carbaguanine. 6-Carboxy-5,6,7,8-tetrahydropterin <=> 7-Carboxy-7-carbaguanine + Ammonia (R10002, EC 4.3.99.3). Catalysed by 7-carboxy-7-deazaguanine synthase: ygcF (ECW_m2985).
(7) 7-Carboxy-7-carbaguanine => 7-Cyano-7-carbaguanine. 2 ATP + Ammonia + 7-Carboxy-7-carbaguanine <=> 2 AMP + 2 Diphosphate + 7-Cyano-7-carbaguanine (R09978, EC 6.3.4.20). Catalysed by 7-cyano-7-deazaguanine synthase: queC (ECW_m0516).
(8) 7-Cyano-7-carbaguanine => 7-Aminomethyl-7-carbaguanine. 7-Aminomethyl-7-carbaguanine + 2 NADP+ <=> 7-Cyano-7-carbaguanine + 2 NADPH + 2 H+ (R07605, EC 1.7.1.13). Catalysed by 7-cyano-7-deazaguanine reductase: queF (ECW_m3004).

Molybdenum cofactor biosynthesis, GTP => molybdenum cofactor (module M00880, complete in this genome):
(1) GTP => (8S)-3',8-Cyclo-7,8-dihydroguanosine 5'-triphosphate. GTP + S-Adenosyl-L-methionine + Reduced acceptor <=> (8S)-3',8-Cyclo-7,8-dihydroguanosine 5'-triphosphate + 5'-Deoxyadenosine + L-Methionine + Acceptor (R09394, EC 4.1.99.22). Catalysed by GTP 3',8-cyclase: moaA (ECW_m0837).
(2) (8S)-3',8-Cyclo-7,8-dihydroguanosine 5'-triphosphate => Precursor Z. (8S)-3',8-Cyclo-7,8-dihydroguanosine 5'-triphosphate + H2O <=> Precursor Z + Diphosphate (R11372, EC 4.6.1.17). Catalysed by cyclic pyranopterin monophosphate synthase: moaC (ECW_m0839).
(3) Precursor Z => Molybdopterin. Precursor Z + 2 Thiocarboxy-[sulfur-carrier protein] <=> Molybdopterin + 2 Sulfur-carrier protein (R09395, EC 2.8.1.12). Catalysed by molybdopterin synthase catalytic subunit: moaE (ECW_m0841).
(4) Molybdopterin => Adenylated molybdopterin. ATP + Molybdopterin <=> Diphosphate + Adenylated molybdopterin (R09726, EC 2.7.7.75). Catalysed by molybdopterin adenylyltransferase: moaB (ECW_m0838); molybdopterin adenylyltransferase: mog (ECW_m0010).
(5) Adenylated molybdopterin => Molybdoenzyme molybdenum cofactor. Adenylated molybdopterin + Molybdate <=> Molybdoenzyme molybdenum cofactor + AMP + H2O (R09735, EC 2.10.1.1). Catalysed by molybdopterin molybdotransferase: moeA (ECW_m0885).

Further reactions:
- GTP => 2,5-Diamino-6-(5-phospho-D-ribosylamino)pyrimidin-4(3H)-one. GTP + 4 H2O <=> Formate + 2,5-Diamino-6-(5-phospho-D-ribosylamino)pyrimidin-4(3H)-one + 2 Orthophosphate (R00425, EC 3.5.4.25). Catalysed by GTP cyclohydrolase II: ribA (ECW_m1371).
- 7,8-Dihydroneopterin 3'-triphosphate => 6-Pyruvoyltetrahydropterin. 7,8-Dihydroneopterin 3'-triphosphate <=> 6-Pyruvoyltetrahydropterin + Triphosphate (R04286, EC 4.2.3.12). Catalysed by 6-pyruvoyltetrahydropterin/6-carboxytetrahydropterin synthase: sscR.
- 7,8-Dihydroneopterin 3'-triphosphate <=> 7,8-Dihydromonapterin 3'-triphosphate (R11082, EC 5.1.99.7). Catalysed by D-erythro-7,8-dihydroneopterin triphosphate epimerase: folX (ECW_m2492).
- 7,8-Dihydroneopterin => 7,8-Dihydroxanthopterin. 7,8-Dihydroneopterin + Oxygen <=> 7,8-Dihydroxanthopterin + Formate + Glycolaldehyde (R11037, EC 1.13.11.81). Catalysed by 7,8-dihydroneopterin aldolase/epimerase/oxygenase: folB.
- 7,8-Dihydroneopterin <=> 7,8-Dihydromonapterin (R11073, EC 5.1.99.8). Catalysed by 7,8-dihydroneopterin aldolase/epimerase/oxygenase: folB.
- 7,8-Dihydromonapterin => 5,6,7,8-Tetrahydromonapterin. 5,6,7,8-Tetrahydromonapterin + NADP+ <=> 7,8-Dihydromonapterin + NADPH + H+ (R11019, EC 1.5.1.50). Catalysed by dihydromonapterin reductase / dihydrofolate reductase: folM.
- Dihydrofolate <=> Folate. Dihydrofolate + NAD+ <=> Folate + NADH + H+ (R02235, EC 1.5.1.3). Catalysed by dihydrofolate reductase: folA.
- Folate => Tetrahydrofolate. Tetrahydrofolate + 2 NAD+ <=> Folate + 2 NADH + 2 H+ (R00937, EC 1.5.1.3). Catalysed by dihydrofolate reductase: folA.
- Tetrahydrofolate <=> THF-L-glutamate. ATP + Tetrahydrofolate + L-Glutamate <=> ADP + Orthophosphate + THF-L-glutamate (R00942, EC 6.3.2.17). Catalysed by dihydrofolate synthase / folylpolyglutamate synthase: folC.
- Folate => Tetrahydrofolate. Tetrahydrofolate + 2 NADP+ <=> Folate + 2 NADPH + 2 H+ (R00940, EC 1.5.1.3). Catalysed by dihydrofolate reductase: folA.
- Dihydrofolate <=> Folate. Dihydrofolate + NADP+ <=> Folate + NADPH + H+ (R02236, EC 1.5.1.3). Catalysed by dihydrofolate reductase: folA.
- 7,8-Dihydrobiopterin => Tetrahydrobiopterin. Tetrahydrobiopterin + NADP+ <=> 7,8-Dihydrobiopterin + NADPH + H+ (R11765, EC 1.5.1.3). Catalysed by dihydrofolate reductase: folA.
- Molybdoenzyme molybdenum cofactor => Guanylyl molybdenum cofactor. Molybdoenzyme molybdenum cofactor + GTP <=> Guanylyl molybdenum cofactor + Diphosphate (R11581, EC 2.7.7.77). Catalysed by molybdenum cofactor guanylyltransferase: mobA (ECW_m4157).
- Molybdoenzyme molybdenum cofactor => Cytidylyl molybdenum cofactor. Molybdoenzyme molybdenum cofactor + CTP <=> Cytidylyl molybdenum cofactor + Diphosphate (R11582, EC 2.7.7.76). Catalysed by molybdenum cofactor cytidylyltransferase: ygfJ (ECW_m3130).
- Chorismate => 4-Amino-4-deoxychorismate. Chorismate + L-Glutamine <=> 4-Amino-4-deoxychorismate + L-Glutamate (R01716, EC 2.6.1.85). Catalysed by para-aminobenzoate synthetase component II: pabA (ECW_m3616); para-aminobenzoate synthetase component I: pabB (ECW_m1982).
- 4-Amino-4-deoxychorismate => 4-Aminobenzoate. 4-Amino-4-deoxychorismate <=> 4-Aminobenzoate + Pyruvate (R05553, EC 4.1.3.38). Catalysed by 4-amino-4-deoxychorismate lyase: pabC (ECW_m1204).
- THF-polyglutamate <=> THF-polyglutamate. ATP + THF-polyglutamate(n) + L-Glutamate <=> ADP + Orthophosphate + THF-polyglutamate(n+1) (R04241, EC 6.3.2.17). Catalysed by dihydrofolate synthase / folylpolyglutamate synthase: folC.

Compounds on the reference map, across all species:
GTP; Tetrahydrofolate; 5-Phospho-alpha-D-ribose 1-diphosphate; 4-Hydroxybenzoate; Chorismate; Glycolaldehyde; Dihydrobiopterin; Tetrahydrobiopterin; Dihydrofolate; Folate; 4-Aminobenzoate; Sepiapterin; Dihydropteroate; 5,6,7,8-Tetrahydromethanopterin; 6-(Hydroxymethyl)-7,8-dihydropterin; 2,5-Diamino-6-(5-phospho-D-ribosylamino)pyrimidin-4(3H)-one; Pyrimidodiazepine; 7,8-Dihydrobiopterin; THF-polyglutamate; 6-Pyruvoyltetrahydropterin; 6-Lactoyl-5,6,7,8-tetrahydropterin; 6-Hydroxymethyl-7,8-dihydropterin diphosphate; 7,8-Dihydroneopterin; 7,8-Dihydroneopterin 3'-triphosphate; Formamidopyrimidine nucleoside triphosphate; 2,5-Diaminopyrimidine nucleoside triphosphate; Molybdopterin; Dihydroneopterin phosphate; Neopterin; 7,8-Dihydromethanopterin; 2,5-Diamino-6-(5'-triphosphoryl-3',4'-trihydroxy-2'-oxopentyl)-amino-4-oxopyrimidine; Biopterin; THF-L-glutamate; 4-Amino-4-deoxychorismate; 4a-Hydroxytetrahydrobiopterin; 7-Cyano-7-carbaguanine; 7-Aminomethyl-7-carbaguanine; Molybdoenzyme molybdenum cofactor; Precursor Z; Tetrahydrosarcinapterin; Adenylated molybdopterin; Guanylyl molybdenum cofactor; 6-Carboxy-5,6,7,8-tetrahydropterin; 7-Carboxy-7-carbaguanine; L-threo-Tetrahydrobiopterin; 4-(beta-D-Ribofuranosyl)aniline 5'-phosphate; N-[(7,8-Dihydropterin-6-yl)methyl]-4-(beta-D-ribofuranosyl)aniline 5'-phosphate; 7,8-Dihydroneopterin 2'-phosphate; 7,8-Dihydroneopterin 2',3'-cyclic phosphate; 5,6,7,8-Tetrahydromonapterin; 7,8-Dihydromonapterin; 7,8-Dihydroxanthopterin; 7,8-Dihydromonapterin 3'-triphosphate; 4-(beta-D-Ribofuranosyl)phenol 5'-phosphate; (8S)-3',8-Cyclo-7,8-dihydroguanosine 5'-triphosphate; Cytidylyl molybdenum cofactor; Thio-molybdenum cofactor; 6-(1'-Hydroxy-2'-oxopropyl)-tetrahydropterin

Modules complete in this genome:
- Tetrahydrofolate biosynthesis, GTP => THF (M00126)
- Molybdenum cofactor biosynthesis, GTP => molybdenum cofactor (M00880)
- PreQ1 biosynthesis, GTP => 7-Aminomethyl-7-deazaguanine (M00988)

Related pathways:
- Purine metabolism; Benzoate degradation; Phenylalanine, tyrosine and tryptophan biosynthesis; One carbon pool by folate; Methane metabolism
